One subsystem of Bacteroides_thetaiotaomicron_VPI_5482.mat&Lactobacillus_plantarum_JDM1.mat (Aruldoss-Immanuel/Community_model), a genome-scale metabolic model of Bacteroides thetaiotaomicron: 5 reactions and 9 genes.

reaction | equation | compartment | EC | gene rule | PMID
Alanyl Aminopeptidase (Cys-Gly) | L-cysteinylglycine + Water => L-cysteine + Glycine | c org1 | - | (6666666.58896.peg.4314_org1 or 6666666.58896.peg.1722_org1) or (6666666.58896.peg.2894_org1 or 6666666.58896.peg.672_org1) | -
Alanyl Aminopeptidase (Cys-Gly) | L-cysteinylglycine + Water => L-cysteine + Glycine | c org2 | - | 644042.15.peg.1370_org2 or 644042.15.peg.229_org2 | -
Gamma-Glutamylcysteine Synthetase | ATP + L-cysteine + L-glutamate(1-) => ADP + gamma-L-Glutamyl-L-cysteine + proton + hydrogenphosphate | c org2 | - | 644042.15.peg.2007_org2 or 644042.15.peg.1996_org2 | -
Glutathione Synthetase | ATP + gamma-L-Glutamyl-L-cysteine + Glycine => ADP + Reduced glutathione + proton + hydrogenphosphate | c org2 | - | 644042.15.peg.2007_org2 | -
Glutathione Peroxidase | 2 Reduced glutathione + Hydrogen peroxide => Oxidized glutathione + 2 Water | c org2 | - | 644042.15.peg.204_org2 | -

Subsystem: Glutathione metabolism